One subsystem of 1343.68 (emmamglass/ProbioticsAndWomensHealth), a genome-scale metabolic model of Streptococcus vestibularis: 6 reactions and 6 genes.
The model file names no subsystems; reactions are grouped by the subsystem or pathway that their identifiers have in BiGG, VMH, KEGG or MetaCyc, so a group may be only a fragment of its pathway.
Gene identifiers with a prefix, such as fmi:F0R74_09860, appear to be sequence matches in KEGG and can belong to other species.

1. 4-Carboxymuconolactone carboxy-lyase, EC 4.1.1.44
   4-Carboxymuconolactone + H+ -> 3-oxoadipate-enol-lactone + CO2  (cytosol)
   Genes: fmi:F0R74_09860 or rsc:RCFBP_11121

2. Catechol:oxygen 2,3-oxidoreductase(decyclizing), EC 1.13.11.2
   Catechol + O2 -> 2-Hydroxymuconic semialdehyde + H+  (cytosol)
   Genes: stj:SALIVA_1382 or egv:EGCR1_08680

3. 2,3-dihydroxybenzenesulfonate 2,3-dioxygenase, EC 1.13.11.2
   3-Sulfocatechol + H2O + O2 -> 2 H+ + Sulfite + 2-Hydroxymuconate  (cytosol)
   Genes: stj:SALIVA_1382 or egv:EGCR1_08680

4. 4-oxalocrotonate tautomerase, EC 5.3.2.-, 5.3.2.6
   2-Hydroxymuconate <-> 4-Oxalocrotonate  (cytosol)
   Genes: stc:str1128

5. benzoate 1,2-dioxygenase, EC 1.14.12.10
   NADH + O2 + H+ + Benzoate -> cis-1,2-dihydroxybenzoate + NAD  (cytosol)
   Genes: rot:FIV09_19525

6. rxn03898, EC 1.14.12.10
   NADPH + O2 + H+ + Benzoate -> NADP + cis-1,2-dihydroxybenzoate  (cytosol)
   Genes: rot:FIV09_19525

Subsystem: Benzoate degradation